Antarctobacter_heliothermus (AuReMe/HoloInteract): superpathway of (Kdo)2-lipid A biosynthesis
Organism: Antarctobacter heliothermus
3 reactions and 4 genes.
The model file names no subsystems; reactions are grouped by the subsystem or pathway that their identifiers have in BiGG, VMH, KEGG or MetaCyc, so a group may be only a fragment of its pathway.

1. CTP:3-deoxy-D-manno-octulosonate cytidylyltransferase
   3-deoxy-α-D-manno-2-octulosonate + CTP ⇌ CMP-3-deoxy-β-D-manno-octulosonate + diphosphate  (cytosol)
   Genes: BSI__Pflu_U_BE1__k141_196484_18

2. 2-Dehydro-3-deoxy-D-octonate-8-phosphate
   D-arabinofuranose 5-phosphate + H2O + phosphoenolpyruvate ⇌ 3-deoxy-D-manno-octulosonate 8-phosphate + phosphate  (cytosol)
   Genes: BSI__Pflu_U_BE1__k141_196484_19

3. D-Arabinose-5-phosphate ketol-isomerase
   aldehydo-D-arabinose 5-phosphate ⇌ D-ribulose 5-phosphate  (cytosol)
   Genes: (BSI__Pflu_U_BE1__k141_196484_17) or (BSI__Pflu_U_BE1__k141_10946_1)